Tetrahydrobiopterin metabolism in Bacillus toyonensis BAG1O 2
Subsystem of AGORA2 Bacillus toyonensis BAG1O 2, a genome-scale metabolic model of Bacillus toyonensis BAG1O 2, version 2.01. It holds 4 reactions and 4 genes.

1. GTP Cyclohydrolase I (GTPCI), EC 3.5.4.16
   GTP + Water → 7,8-dihydroneopterin 3-triphosphate(4-) + Formate + proton  (cytosol)
   Genes: 1053168.3.4016_1.peg

2. Tetrahydrobiopterin-4A-Carbinolamine Dehydratase (THBPT4ACAMDASE)
   4a-hydroxytetrahydrobiopterin → 6,7-dihydrobiopterin + Water  (cytosol)
   Genes: Bacillus_toyonensis_BAG1O_2__.RAST.CDS.1167

3. 6, 7-Dihydropteridine Reductase (DHPR), EC 1.5.1.34
   6,7-dihydrobiopterin + proton + Nicotinamide adenine dinucleotide - reduced → Nicotinamide adenine dinucleotide + 5,6,7,8-tetrahydrobiopterin  (cytosol)
   Genes: Bacillus_toyonensis_BAG1O_2__.RAST.CDS.2315 or Bacillus_toyonensis_BAG1O_2__.RAST.CDS.2569

4. NADPH:6, 7-Dihydropteridine Oxidoreductase Ec:1.5.1.34 (r0398)
   6,7-dihydrobiopterin + proton + Nicotinamide adenine dinucleotide phosphate - reduced → Nicotinamide adenine dinucleotide phosphate + 5,6,7,8-tetrahydrobiopterin  (cytosol)
   Genes: Bacillus_toyonensis_BAG1O_2__.RAST.CDS.2569 or Bacillus_toyonensis_BAG1O_2__.RAST.CDS.2315